argininebiosynthesisIV in an organism or community that the file does not name
Subsystem of PlantCoreMetabolism v1.3.0 (cropsinsilico/tissue-specific-FBA-models), a genome-scale metabolic model of an organism or community that the file does not name. It holds 4 reactions and 11 genes.

1. ORNITHINE-GLU-AMINOTRANSFORASE-RXN:Ornithine--oxo-acid aminotransferase (ORNITHINE_GLU_AMINOTRANSFORASE_RXN_m), EC 2.6.1.13
   2-KETOGLUTARATE + L-ORNITHINE <-> L GLUTAMATE GAMMA SEMIALDEHYDE + L-Glutamate  (mitochondrion)

2. ORNCARBAMTRANSFER-RXN:Ornithine carbamoyltransferase (ORNCARBAMTRANSFER_RXN_p), EC 2.1.3.3
   CARBAMOYL-P + L-ORNITHINE <-> H+ + Pi + L-CITRULLINE  (plastid)
   Genes: Glyma.08G206400 or Glyma.04G030500 or Glyma.06G030600

3. ARGSUCCINSYN-RXN:argininosuccinate synthetase (ARGSUCCINSYN_RXN_p), EC 6.3.4.5
   0.9 ATP + L-ASPARTATE + 0.1 aATP + L-CITRULLINE -> AMP + 1.55 H+ + 0.55 PPi + 0.45 bPPI + L-ARGININO-SUCCINATE  (plastid)
   Genes: Glyma.05G046900 or Glyma.06G171600 or Glyma.17G128600 or Glyma.05G046700 or Glyma.05G236000 or Glyma.08G043400

4. ARGSUCCINLYA-RXN:Argininosuccinate lyase (ARGSUCCINLYA_RXN_p), EC 4.3.2.1
   L-ARGININO-SUCCINATE -> 0.07 H+ + Fumarate + 0.93 L-Arginine + 0.07 ARG  (plastid)
   Genes: Glyma.04G094600 or Glyma.06G096700

Genes: Glyma.05G046900, Glyma.06G171600, Glyma.17G128600, Glyma.05G046700, Glyma.05G236000, Glyma.08G043400, Glyma.04G094600, Glyma.06G096700, Glyma.08G206400, Glyma.04G030500, Glyma.06G030600